One subsystem of MCF7model (SysBioChalmers/EnzymeConstrained_humanModels), a genome-scale metabolic model of Homo sapiens: 53 reactions and 1 gene.

1. HMR_2591, EC 2.3.1.21
   CoA + O-acetylcarnitine <-> acetyl-CoA + L-carnitine  (cytosol)
   Genes: CPT1A

2. HMR_0159, EC 2.3.1.21
   butyryl-CoA + L-carnitine <-> CoA + O-butanoylcarnitine  (cytosol)
   Genes: CPT1A

3. HMR_2594, EC 2.3.1.21
   CoA + O-propanoylcarnitine <-> L-carnitine + propanoyl-CoA  (cytosol)
   Genes: CPT1A

4. HMR_2599, EC 2.3.1.21
   CoA + malonyl-carnitin <-> L-carnitine + malonyl-CoA  (cytosol)
   Genes: CPT1A

5. Carnitine O-Palmitoyltransferase, EC 2.3.1.21
   CoA + dodecanoylcarnitine <-> lauroyl-CoA + L-carnitine  (cytosol)
   Genes: CPT1A

6. HMR_2605, EC 2.3.1.21
   CoA + tridecanoylcarnitine <-> L-carnitine + tridecanoyl-CoA  (cytosol)
   Genes: CPT1A

7. Carnitine O-Palmitoyltransferase, EC 2.3.1.21
   CoA + tetradecanoylcarnitine <-> L-carnitine + myristoyl-CoA  (cytosol)
   Genes: CPT1A

8. Carnitine O-Palmitoyltransferase, EC 2.3.1.21
   (9E)-tetradecenoyl-CoA + L-carnitine <-> CoA + tetradecenoylcarnitine(5)  (cytosol)
   Genes: CPT1A

9. HMR_2614, EC 2.3.1.21
   (7Z)-tetradecenoyl-CoA + L-carnitine <-> CoA + tetradecenoylcarnitine(7)  (cytosol)
   Genes: CPT1A

10. Carnitine O-Palmitoyltransferase, EC 2.3.1.21
   5-tetradecenoyl-CoA + L-carnitine <-> CoA + tetradecenoylcarnitine(9)  (cytosol)
   Genes: CPT1A

11. HMR_2623, EC 2.3.1.21
   CoA + pentadecanoylcarnitine <-> L-carnitine + pentadecanoyl-CoA  (cytosol)
   Genes: CPT1A

12. HMR_2626, EC 2.3.1.21
   CoA + L-palmitoylcarnitine <-> L-carnitine + palmitoyl-CoA  (cytosol)
   Genes: CPT1A

13. Carnitine O-Palmitoyltransferase, EC 2.3.1.21
   7-hexadecenoyl-CoA + L-carnitine <-> CoA + hexadecenoylcarnitine(9)  (cytosol)
   Genes: CPT1A

14. HMR_2636, EC 2.3.1.21
   CoA + palmitoleoyl-carnitine <-> L-carnitine + palmitoleoyl-CoA  (cytosol)
   Genes: CPT1A

15. HMR_2642, EC 2.3.1.21
   CoA + heptadecanoylcarnitine <-> heptadecanoyl-CoA + L-carnitine  (cytosol)
   Genes: CPT1A

16. Carnitine O-Palmitoyltransferase, EC 2.3.1.21
   (10Z)-heptadecenoyl-CoA + L-carnitine <-> CoA + heptadecenoylcarnitine(7)  (cytosol)
   Genes: CPT1A

17. Carnitine O-Palmitoyltransferase, EC 2.3.1.21
   9-heptadecenoyl-CoA + L-carnitine <-> CoA + heptadecenoylcarnitine(8)  (cytosol)
   Genes: CPT1A

18. HMR_2654, EC 2.3.1.21
   CoA + stearoylcarnitine <-> L-carnitine + stearoyl-CoA  (cytosol)
   Genes: CPT1A

19. Carnitine O-Palmitoyltransferase, EC 2.3.1.21
   (13Z)-octadecenoyl-CoA + L-carnitine <-> CoA + octadecenoylcarnitine(5)  (cytosol)
   Genes: CPT1A

20. HMR_2660, EC 2.3.1.21
   CoA + octadecenoylcarnitine(7) <-> cis-vaccenoyl-CoA + L-carnitine  (cytosol)
   Genes: CPT1A

21. HMR_2663, EC 2.3.1.21
   CoA + L-oleoylcarnitine <-> L-carnitine + oleoyl-CoA  (cytosol)
   Genes: CPT1A

22. Carnitine O-Palmitoyltransferase, EC 2.3.1.21
   (9E)-octadecenoyl-CoA + L-carnitine <-> (9E)-octadecenoylcarnitine + CoA  (cytosol)
   Genes: CPT1A

23. Carnitine O-Palmitoyltransferase, EC 2.3.1.21
   (7Z)-octadecenoyl-CoA + L-carnitine <-> CoA + octadecenoylcarnitine(11)  (cytosol)
   Genes: CPT1A

24. HMR_2672, EC 2.3.1.21
   (6Z,9Z)-octadecadienoyl-CoA + L-carnitine <-> (6Z,9Z)-octadecadienoylcarnitine + CoA  (cytosol)
   Genes: CPT1A

25. Carnitine O-Palmitoyltransferase, EC 2.3.1.21
   CoA + nonadecanoylcarnitine <-> L-carnitine + nonadecanoyl-CoA  (cytosol)
   Genes: CPT1A

26. HMR_2678, EC 2.3.1.21
   CoA + eicosanoylcarnitine <-> eicosanoyl-CoA + L-carnitine  (cytosol)
   Genes: CPT1A

27. Carnitine O-Palmitoyltransferase, EC 2.3.1.21
   (13Z)-eicosenoyl-CoA + L-carnitine <-> CoA + eicosenoylcarnitine(7)  (cytosol)
   Genes: CPT1A

28. Carnitine O-Palmitoyltransferase, EC 2.3.1.21
   (11Z)-eicosenoyl-CoA + L-carnitine <-> CoA + eicosenoylcarnitine(9)  (cytosol)
   Genes: CPT1A

29. Carnitine O-Palmitoyltransferase, EC 2.3.1.21
   9-eicosenoyl-CoA + L-carnitine <-> CoA + eicosenoylcarnitine(11)  (cytosol)
   Genes: CPT1A

30. Carnitine O-Palmitoyltransferase, EC 2.3.1.21
   (8Z,11Z)-eicosadienoyl-CoA + L-carnitine <-> (8Z,11Z)-eicosadienoylcarnitine + CoA  (cytosol)
   Genes: CPT1A

31. Carnitine O-Palmitoyltransferase, EC 2.3.1.21
   (5Z,8Z,11Z)-eicosatrienoyl-CoA + L-carnitine <-> (5Z,8Z,11Z)-eicosatrienoylcarnitine + CoA  (cytosol)
   Genes: CPT1A

32. Carnitine O-Palmitoyltransferase, EC 2.3.1.21
   CoA + heneicosanoylcarnitine <-> heneicosanoyl-CoA + L-carnitine  (cytosol)
   Genes: CPT1A

33. Carnitine O-Palmitoyltransferase, EC 2.3.1.21
   CoA + docosanoylcarnitine <-> docosanoyl-CoA + L-carnitine  (cytosol)
   Genes: CPT1A

34. Carnitine O-Palmitoyltransferase, EC 2.3.1.21
   (13Z)-docosenoyl-CoA + L-carnitine <-> CoA + docosenoylcarnitine  (cytosol)
   Genes: CPT1A

35. Carnitine O-Palmitoyltransferase, EC 2.3.1.21
   (11Z)-docosenoyl-CoA + L-carnitine <-> CoA + docosenoylcarnitine(11)  (cytosol)
   Genes: CPT1A

36. Carnitine O-Palmitoyltransferase, EC 2.3.1.21
   CoA + octadecatrienoylcarnitine <-> L-carnitine + linolenoyl-CoA  (cytosol)
   Genes: CPT1A

37. HMR_2714, EC 2.3.1.21
   (6Z,9Z,12Z,15Z)-octadecatetraenoyl-CoA + L-carnitine <-> (6Z,9Z,12Z,15Z)-octadecatetraenoylcarnitine + CoA  (cytosol)
   Genes: CPT1A

38. HMR_2717, EC 2.3.1.21
   (8Z,11Z,14Z,17Z)-eicosatetraenoyl-CoA + L-carnitine <-> (8Z,11Z,14Z,17Z)-eicosatetraenoylcarnitine + CoA  (cytosol)
   Genes: CPT1A

39. HMR_2720, EC 2.3.1.21
   (5Z,8Z,11Z,14Z,17Z)-eicosapentaenoyl-CoA + L-carnitine <-> (5Z,8Z,11Z,14Z,17Z)-eicosapentaenoylcarnitine + CoA  (cytosol)
   Genes: CPT1A

40. HMR_2726, EC 2.3.1.21
   (7Z,10Z,13Z,16Z,19Z)-docosapentaenoyl-CoA + L-carnitine <-> (7Z,10Z,13Z,16Z,19Z)-docosapentaenoylcarnitine + CoA  (cytosol)
   Genes: CPT1A

41. HMR_2730, EC 2.3.1.21
   (4Z,7Z,10Z,13Z,16Z,19Z)-docosahexaenoyl-CoA + L-carnitine <-> CoA + docosahexaenoylcarnitine  (cytosol)
   Genes: CPT1A

42. Carnitine O-Palmitoyltransferase, EC 2.3.1.21
   (11Z,14Z,17Z)-eicosatrienoyl-CoA + L-carnitine <-> (11Z,14Z,17Z)-eicosatrienoylcarnitine + CoA  (cytosol)
   Genes: CPT1A

43. Carnitine O-Palmitoyltransferase, EC 2.3.1.21
   13,16,19-docosatrienoyl-CoA + L-carnitine <-> 13,16,19-docosatrienoylcarnitine + CoA  (cytosol)
   Genes: CPT1A

44. Carnitine O-Palmitoyltransferase, EC 2.3.1.21
   10,13,16,19-docosatetraenoyl-CoA + L-carnitine <-> 10,13,16,19-docosatetraenoylcarnitine + CoA  (cytosol)
   Genes: CPT1A

45. HMR_2742, EC 2.3.1.21
   CoA + linoleic-carnitine <-> L-carnitine + linoleoyl-CoA  (cytosol)
   Genes: CPT1A

46. HMR_2746, EC 2.3.1.21
   CoA + gamma-linolenoylcarnitine <-> gamma-linolenoyl-CoA + L-carnitine  (cytosol)
   Genes: CPT1A

47. HMR_2752, EC 2.3.1.21
   CoA + eicosatrienoylcarnitine <-> dihomo-gamma-linolenoyl-CoA + L-carnitine  (cytosol)
   Genes: CPT1A

48. HMR_2755, EC 2.3.1.21
   arachidonyl-carnitine + CoA <-> arachidonyl-CoA + L-carnitine  (cytosol)
   Genes: CPT1A

49. HMR_2759, EC 2.3.1.21
   (7Z,10Z,13Z,16Z)-docosatetraenoyl-CoA + L-carnitine <-> CoA + ocosatetraenoylcarnitine  (cytosol)
   Genes: CPT1A

50. HMR_2762, EC 2.3.1.21
   (4Z,7Z,10Z,13Z,16Z)-docosapentaenoyl-CoA + L-carnitine <-> (4Z,7Z,10Z,13Z,16Z)-docosapentaenoylcarnitine + CoA  (cytosol)
   Genes: CPT1A

51. Carnitine O-Palmitoyltransferase, EC 2.3.1.21
   (11Z,14Z)-eicosadienoyl-CoA + L-carnitine <-> CoA + eicosadienoylcarnitine  (cytosol)
   Genes: CPT1A

52. Carnitine O-Palmitoyltransferase, EC 2.3.1.21
   (13Z,16Z)-docosadienoyl-CoA + L-carnitine <-> (13Z,16Z)-docosadienoylcarnitine + CoA  (cytosol)
   Genes: CPT1A

53. Carnitine O-Palmitoyltransferase, EC 2.3.1.21
   10,13,16-docosatrienoyl-CoA + L-carnitine <-> 10,13,16-docosatrienoylcarnitine + CoA  (cytosol)
   Genes: CPT1A

Subsystem: Carnitine shuttle (cytosolic)